One subsystem of Generated by homology with MetaCyc database (JunGeng/Microbiota-D3), a genome-scale metabolic model of Coprobacillus cateniformis: 5 reactions and 4 genes.

1. glutamate dehydrogenase 1 (NADP-dependent);glutamate dehydrogenase 2 (NADP-dependent);glutamate dehydrogenase (NADP-dependent);L-glutamate:NADP+ oxidoreductase (deaminating), EC 1.4.1.4
   L-glutamate + NADP+ + H2O ⇌ 2-oxoglutarate + ammonium + NADPH + H+  (system)
   Genes: gdhA

2. fumarase;fumarate hydratase;fumarase C;fumarase A;fumarase B, EC 4.2.1.2
   (S)-malate ⇌ fumarate + H2O  (system)
   Genes: HMPREF0273_RS0104000

3. citrate synthase, EC 2.3.3.16, 2.3.3.1
   acetyl-CoA + oxaloacetate + H2O → citrate + CoA + H+  (system)
   Genes: HMPREF0273_RS0102335

4. citrate hydro-lyase;citrate dehydratase;citrate hydro-lyase (cis-aconitate-forming);aconitase;aconitate hydratase;Cytoplasmic aconitate hydratase
   citrate ⇌ cis-aconitate + H2O  (system)
   Genes: HMPREF0273_RS0106560

5. D-threo-isocitrate hydro-lyase (cis-aconitate-forming);aconitate hydratase;aconitase
   cis-aconitate + H2O ⇌ D-threo-isocitrate  (system)
   Genes: HMPREF0273_RS0106560

Genes: gdhA, HMPREF0273_RS0104000, HMPREF0273_RS0102335, HMPREF0273_RS0106560

Subsystem: partial TCA cycle (obligate autotrophs)